One subsystem of 536232.3 (emmamglass/PATHGENN), a genome-scale metabolic model of Clostridium botulinum A2 str. Kyoto: 5 reactions and 19 genes.
The model file names no subsystems; reactions are grouped by the subsystem or pathway that their identifiers have in BiGG, VMH, KEGG or MetaCyc, so a group may be only a fragment of its pathway.
The model names genes by KEGG entries, such as cby:CLM_0807. These are probably homologs, not this organism's own genes.

reaction | equation | compartment | EC | gene rule | PMID
reduced ferredoxin:dinitrogen oxidoreductase (ATP-hydrolysing) | 16 H2O + N2 + 8 Reducedferredoxin + 16 ATP ⇌ 16 ADP + 16 Phosphate + 2 NH3 + 8 Oxidizedferredoxin + H2 + 6 H+ | cytosol | 1.18.6.1 | cby:CLM_0807 or cew:EKH84_20850 or mzi:HWN40_01995 or ccl:Clocl_2292 or mae:Maeo_0506 or mel:Metbo_1182 | -
Hydroxylamine Reductase (Nadh) | Hydroxylamine + NADH + 2 H+ → H2O + NAD + NH3 | cytosol | 1.7.1.10, 1.7.99.1 | mew:MSWAN_2151 or dto:TOL2_C09830 or cbac:JI75_07490 or cby:CLM_3158 | -
ATP:carbamate phosphotransferase | Carbamate + ATP ⇌ ADP + Carbamoylphosphate | cytosol | 2.7.2.2 | cby:CLM_2002 or haxi:HAALTHF_04080n or cby:CLM_2001 or cbo:CBO2723 or cbo:CBO2594 | -
ethylnitronate:oxygen 2-oxidoreductase (nitrite-forming) | Ethylnitronate + O2 + H+ + FMNH2 ⇌ Nitrite + H2O + FMN + Acetaldehyde | cytosol | 1.13.12.16 | cby:CLM_4098 or amij:EQM06_11510 or abut:Ami103574_14870 | -
ammonium-hydroxide:NADP+ oxidoreductase | 3 NADH + 4 H+ + Nitrite → NH4OH + H2O + 3 NAD | cytosol | 1.7.1.4 | cby:CLM_1508 | -

Subsystem: Nitrogen metabolism